One subsystem of ZS_bin_17_pep (JianfengLiu1/Biohydrogen_GEMs_iMeta), a genome-scale metabolic model of an organism or community that the file does not name: 36 reactions and 11 genes.
The model file names no subsystems; reactions are grouped by the subsystem or pathway that their identifiers have in BiGG, VMH, KEGG or MetaCyc, so a group may be only a fragment of its pathway.

reaction | equation | compartment | EC | gene rule | PMID
Adenylate kinase (Inorganic triphosphate) | AMP + Inorganic triphosphate <=> ADP + Diphosphate | cytosol | 2.7.4.3 | ZS_bin_17_GM001289 | -
Adenylate kinase (Inorganic triphosphate) | AMP + Inorganic triphosphate <=> ADP + Diphosphate | cytosol | - | ZS_bin_17_GM001289 | -
NCAIR synthetase and NCAIR mutase | 5-amino-1-(5-phospho-D-ribosyl)imidazole + ATP + Bicarbonate => 5-amino-1-(5-phospho-D-ribosyl)imidazole-4-carboxylate + ADP + H+ + Phosphate | cytosol | - | ZS_bin_17_GM000868 | -
Carbamate kinase | ATP + CO2 + Ammonium => ADP + Carbamoyl phosphate + 2 H+ | cytosol | - | ZS_bin_17_GM000307 | -
DTTP cytidine 5'-phosphotransferase | Cytidine + DTTP <=> CMP + DTDP + H+ | cytosol | - | ZS_bin_17_GM001350 | -
NAD kinase dTTP | DTTP + Nicotinamide adenine dinucleotide <=> DTDP + H+ + Nicotinamide adenine dinucleotide phosphate | cytosol | - | - | -
CMP deaminase | CMP + H2O + H+ => Ammonium + UMP | cytosol | 3.5.4.12 | ZS_bin_17_GM000780 | -
CTP synthase  NH3 | ATP + Ammonium + UTP => ADP + CTP + 2 H+ + Phosphate | cytosol | 6.3.4.2 | ZS_bin_17_GM001504 | -
Cytidine kinase (ATP) | ATP + Cytidine => ADP + CMP + H+ | cytosol | - | ZS_bin_17_GM001350 | -
Cytidine kinase (GTP) | Cytidine + GTP => CMP + GDP + H+ | cytosol | - | ZS_bin_17_GM001350 | -
Cytidylate kinase (dCMP,dGTP) | Cytidine + DGTP <=> CMP + DGDP + H+ | cytosol | - | ZS_bin_17_GM001350 | -
DATP cytidine 5'-phosphotransferase | Cytidine + DATP => CMP + DADP + H+ | cytosol | - | ZS_bin_17_GM001350 | -
Deoxyadenosine kinase | ATP + Deoxyadenosine => ADP + DAMP + H+ | cytosol | - | ZS_bin_17_GM000460 or ZS_bin_17_GM001263 | -
DATP uridine 5'-phosphotransferase | DATP + Uridine => DADP + UMP + H+ | cytosol | - | ZS_bin_17_GM001350 | -
DCTP cytidine 5'-phosphotransferase | Cytidine + DCTP => CMP + DCDP + H+ | cytosol | - | ZS_bin_17_GM001350 | -
ATP deoxyguanosine 5'-phosphotransferase | ATP + Deoxyguanosine => ADP + DGMP + H+ | cytosol | - | ZS_bin_17_GM000460 or ZS_bin_17_GM001263 | -
DGTP uridine 5'-phosphotransferase | DGTP + Uridine => DGDP + UMP + H+ | cytosol | - | ZS_bin_17_GM001350 | -
DTTP uridine 5'-phosphotransferase | DTTP + Uridine => DTDP + UMP + H+ | cytosol | - | ZS_bin_17_GM001350 | -
DUTP cytidine 5'-phosphotransferase | Cytidine + DUTP => CMP + DUDP + H+ | cytosol | - | ZS_bin_17_GM001350 | -
DUTP uridine 5'-phosphotransferase | DUTP + Uridine => DUDP + UMP + H+ | cytosol | - | ZS_bin_17_GM001350 | -
Nucleoside triphosphate pyrophosphorylase (ditp) | DITP(4-) + H2O => DIMP C10H12N4O7P + Diphosphate + H+ | cytosol | - | ZS_bin_17_GM001078 | -
Nucleoside triphosphate pyrophosphorylase (xtp) | H2O + XTP => Diphosphate + Xanthosine 5'-phosphate + H+ | cytosol | - | ZS_bin_17_GM001078 | -
Nucleoside triphosphate pyrophosphorylase (dgtp) | DGTP + H2O => DGMP + Diphosphate + H+ | cytosol | - | ZS_bin_17_GM001078 | -
Nucleoside triphosphate pyrophosphorylase (gtp) | GTP + H2O => GMP + Diphosphate + H+ | cytosol | - | ZS_bin_17_GM001078 | -
Nucleoside triphosphate pyrophosphorylase (utp) | H2O + UTP => Diphosphate + UMP + H+ | cytosol | - | ZS_bin_17_GM001078 | -
Nucleoside triphosphate pyrophosphorylase (itp) | H2O + ITP => IMP + Diphosphate + H+ | cytosol | - | ZS_bin_17_GM001078 | -
Thymidine kinase (ATP:thymidine) | ATP + Thymidine => ADP + DTMP + H+ | cytosol | - | ZS_bin_17_GM000878 | -
UTP cytidine 5'-phosphotransferase | Cytidine + UTP => CMP + UDP + H+ | cytosol | - | ZS_bin_17_GM001350 | -
DCTP uridine 5'-phosphotransferase | DCTP + Uridine => DCDP + UMP + H+ | cytosol | - | ZS_bin_17_GM001350 | -
UTP uridine 5'-phosphotransferase | Uridine + UTP => UDP + UMP + H+ | cytosol | - | ZS_bin_17_GM001350 | -
Uridine kinase (ATP:Uridine) | ATP + Uridine => ADP + UMP + H+ | cytosol | - | ZS_bin_17_GM001350 | -
Uridine kinase (GTP:Uridine) | GTP + Uridine => GDP + UMP + H+ | cytosol | - | ZS_bin_17_GM001350 | -
Uridine kinase (ITP:Uridine) | ITP + Uridine => IDP + UMP + H+ | cytosol | - | ZS_bin_17_GM001350 | -
Dihydoorotic acid dehydrogenase NAD | (S)-Dihydroorotate + Nicotinamide adenine dinucleotide => H+ + Nicotinamide adenine dinucleotide - reduced + Orotate | cytosol | - | - | -
Deoxyuridine kinase (ATP:Deoxyuridine) | ATP + Deoxyuridine => ADP + DUMP + H+ | cytosol | - | ZS_bin_17_GM000878 | -
5'-nucleotidase (dUMP) | DUMP + H2O => Deoxyuridine + Phosphate | cytosol | - | ZS_bin_17_GM000529 or ZS_bin_17_GM000878 | -

Subsystem: Nucleotide Metabolism